Lipids in Bacillus subtilis subsp subtilis str 168
Subsystem of EMBL GEMs Bacillus subtilis subsp subtilis str 168, a genome-scale metabolic model of Bacillus subtilis subsp subtilis str 168. It holds 7 reactions and 18 genes.
The model file names no subsystems; reactions are grouped by the subsystem or pathway that their identifiers have in BiGG, VMH, KEGG or MetaCyc, so a group may be only a fragment of its pathway.

reaction | equation | compartment | EC | gene rule | PMID
Acetyl CoA C acyltransferase  decanoyl CoA | Acetyl-CoA + Decanoyl CoA ⇌ 3-Oxododecanoyl-CoA + CoA | cytosol | 2.3.1.16 | NP_391162.1 | -
Acetyl CoA C acyltransferase  dodecanoyl CoA | Acetyl-CoA + Dodecanoyl CoA n C120CoA ⇌ 3-Oxotetradecanoyl-CoA + CoA | cytosol | - | NP_391162.1 | -
Acyl CoA dehydrogenase  2 methylbutnoyl CoA | O2 + 2 2-Methylbutanoyl-CoA → 2 H2O + 2 Trans-2-Methylbut-2-enoyl-CoA | cytosol | 1.3.99.2 | NP_388333.1 or NP_389708.1 or NP_391161.1 | -
Acyl CoA dehydrogenase  decanoyl CoA | NAD+ + Decanoyl CoA ⇌ Trans-Dec-2-enoyl-CoA + H+ + NADH | cytosol | 1.1.1, 1.3.99.3 | NP_390295.2 or NP_391598.1 | -
Acyl CoA dehydrogenase  dodecanoyl CoA | NAD+ + Dodecanoyl CoA n C120CoA ⇌ H+ + NADH + Trans Dodec 2 enoyl CoA | cytosol | - | NP_390295.2 or NP_391598.1 | -
3 hydroxyacyl CoA dehydrogenase | NAD+ + 3-Hydroxy-2-methylpropanoate → H+ + NADH + S Methylmalonate semialdehyde | cytosol | - | NP_391163.1 | -
B-ketoacyl synthetase (n-C14:0) | Acetyl-CoA + 17 H+ + 6 Malonyl-CoA + 12 NADPH → 6 CO2 + 7 CoA + 5 H2O + 12 NADP+ + Tetradecanoate (n-C14:0) | cytosol | 2.3.1.41 | (NP_389594.2 and NP_390087.1) or (NP_388285.2 and NP_389015.1 and NP_389016.1 and NP_389054.2 and NP_389472.1 and NP_389473.1) or (NP_388745.1 and NP_388898.1 and NP_389016.1 and NP_389472.1 and NP_389473.1 and NP_391518.2) | -